# Biosynthesis of unsaturated fatty acids - Vibrio cholerae O1 2010EL-1786
KEGG pathway vce01040
Organism: Vibrio cholerae O1 2010EL-1786 (Prokaryotes > Bacteria > other Gammaproteobacteria > Vibrio)
Genes are placed on KEGG's reference pathway by orthology. The organism may not use every step.
Class: Metabolism > Lipid metabolism

Reactions
Palmitoyl-CoA => Hexadecanoic acid. Palmitoyl-CoA + H2O <=> CoA + Hexadecanoic acid (R01274, EC 3.1.2.2, 3.1.2.20, 3.1.2.-). Catalysed by acyl-CoA thioesterase I: Vch1786_II0474; acyl-CoA thioesterase II: tesB (Vch1786_I0566); acyl-CoA thioesterase: Vch1786_I1201.

Compounds on the reference map, across all species
Palmitoyl-CoA; Arachidonate; Hexadecanoic acid; Stearoyl-CoA; Oleoyl-CoA; (9Z)-Octadecenoic acid; Oleoyl-[acyl-carrier protein]; Octadecanoic acid; Linoleate; Eicosanoyl-CoA; Linoleoyl-CoA; Arachidonyl-CoA; gamma-Linolenoyl-CoA; Dihomo-gamma-linolenate; 8,11,14-Eicosatrienoyl-CoA; Octadecanoyl-[acyl-carrier protein]; Hexadecanoyl-[acp]; Icosanoic acid; (6Z,9Z,12Z)-Octadecatrienoic acid; (9Z,12Z,15Z)-Octadecatrienoic acid; (5Z,8Z,11Z,14Z,17Z)-Icosapentaenoic acid; (4Z,7Z,10Z,13Z,16Z,19Z)-Docosahexaenoic acid; Docosanoic acid; Erucic acid; Tetracosanoic acid; (15Z)-Tetracosenoic acid; Linoleoyl-[acyl-carrier protein]; alpha-Linolenoyl-ACP; (9Z,12Z,15Z)-Octadecatrienoyl-CoA; (6Z,9Z,12Z,15Z)-Octadecatetraenoyl-CoA; (8Z,11Z,14Z,17Z)-Icosatetraenoyl-CoA; (5Z,8Z,11Z,14Z,17Z)-Icosapentaenoyl-CoA; (7Z,10Z,13Z,16Z,19Z)-Docosapentaenoyl-CoA; (9Z,12Z,15Z,18Z,21Z)-Tetracosapentaenoyl-CoA; (6Z,9Z,12Z,15Z,18Z,21Z)-Tetracosahexaenoyl-CoA; (4Z,7Z,10Z,13Z,16Z,19Z)-Docosahexaenoyl-CoA; (7Z,10Z,13Z,16Z)-Docosatetraenoyl-CoA; (9Z,12Z,15Z,18Z)-Tetracosatetraenoyl-CoA; (6Z,9Z,12Z,15Z,18Z)-Tetracosapentaenoyl-CoA; (4Z,7Z,10Z,13Z,16Z)-Docosapentaenoyl-CoA; (11Z,14Z,17Z)-Icosatrienoyl-CoA; (11Z,14Z)-Icosadienoyl-CoA; (7Z,10Z,13Z,16Z,19Z)-Docosapentaenoic acid; Icosatrienoic acid; Icosadienoic acid; Icosenoic acid; Adrenic acid; Docosanoyl-CoA; Tetracosanoyl-CoA; Icosenoyl-CoA; Docosenoyl-CoA; Tetracosenoyl-CoA; (13Z,16Z)-Docosadienoic acid; (13Z,16Z)-Docosadienoyl-CoA; Ximenoyl-CoA; Palmitoleoyl-CoA; Cerotoyl-CoA; Montanoyl-CoA; (6Z,9Z)-Octadecadienoyl-CoA; (8Z,11Z)-Icosadienoyl-CoA; (5Z,8Z,11Z)-Icosatrienoyl-CoA; (7Z,10Z,13Z)-Docosatrienoyl-CoA; Sapienoyl-CoA; cis-Vaccenoyl-CoA; Paullinoyl-CoA; (11Z,14Z,17Z,20Z,23Z)-Hexacosapentaenoyl-CoA; (13Z,16Z,19Z,22Z,25Z)-Octacosapentaenoyl-CoA; (8Z,11Z,14Z,17Z,20Z,23Z)-Hexacosahexaenoyl-CoA; (10Z,13Z,16Z,19Z,22Z,25Z)-Octacosahexaenoyl-CoA; (11Z,14Z,17Z,20Z)-Hexacosatetraenoyl-CoA; (13Z,16Z,19Z,22Z)-Octacosatetraenoyl-CoA; (8Z,11Z,14Z,17Z,20Z)-Hexacosapentaenoyl-CoA; (10Z,13Z,16Z,19Z,22Z)-Octacosapentaenoyl-CoA; (6Z,9Z)-Hexadecadienoyl-CoA
